One subsystem of Automatically generated model for Zebrafish-Brain-wt - Zebrafish-Brain-wt (SimonLammmm/ad-pd-retinoid), a genome-scale metabolic model of an organism or community that the file does not name: 4 reactions.
The model file names no subsystems; reactions are grouped by the subsystem or pathway that their identifiers have in BiGG, VMH, KEGG or MetaCyc, so a group may be only a fragment of its pathway.

- FAD + Butanoyl-CoA => Crotonoyl-CoA + FADH2 in the mitochondrial matrix. Butanoyl-CoA:oxygen 2-oxidoreductase [mitochondria] (EC 1.3.99.3, 1.3.8.1), no gene assigned.
- NAD+ + (R)-3-Hydroxybutanoate <=> NADH + H+ + Acetoacetate in the cytoplasm. (R)-3-Hydroxybutanoate:NAD+ oxidoreductase [cytosol] (EC 1.1.1.30), no gene assigned.
- NAD+ + (R)-3-Hydroxybutanoate <=> NADH + H+ + Acetoacetate in the mitochondrial matrix. (R)-3-Hydroxybutanoate:NAD+ oxidoreductase [mitochondrial inner membrane] (EC 1.1.1.30), no gene assigned.
- NADPH + H+ + Butanal <=> NADP+ + 1-Butanol in the cytoplasm. [Golgi membrane] (EC 1.1.1, 1.1.1.-, 1.1.1.1), no gene assigned.

Subsystem: Butanoate metabolism